Riboflavin metabolism in an organism or community that the file does not name
Subsystem of ModelinRefCondition_fad_c (bgoli/cbmpy-dev), a genome-scale metabolic model of an organism or community that the file does not name. It holds 3 reactions.
The model file names no subsystems; reactions are grouped by the subsystem or pathway that their identifiers have in BiGG, VMH, KEGG or MetaCyc, so a group may be only a fragment of its pathway.

1. acid phosphatase (FMN) (ACP1_FMN), EC 3.1.3.102, 3.1.3.2
   H2O + FMN -> Phosphate + Riboflavin  (cytosol)

2. GTP cyclohydrolase II (GTPCII)
   3 H2O + GTP -> 2 H+ + Diphosphate + Formate + 2,5-Diamino-6-hydroxy-4-(5'-phosphoribosylamino)-pyrimidine  (cytosol)

3. diaminohydroxyphosphoribosylaminopyrimidine deaminase (DHPPDA)
   H+ + H2O + 2,5-Diamino-6-hydroxy-4-(5'-phosphoribosylamino)-pyrimidine -> Ammonium + 5-Amino-6-(5'-phosphoribosylamino)uracil  (cytosol)